One subsystem of MCF7model (SysBioChalmers/EnzymeConstrained_humanModels), a genome-scale metabolic model of Homo sapiens: 905 reactions and 125 genes (part 2 of 4).

219. HMR_5627
   asparagine [cytosol] + glutamine [extracellular] + Na+ [extracellular] -> asparagine [extracellular] + glutamine [cytosol] + Na+ [cytosol]
   Genes: SLC7A6 or SLC1A5

220. HMR_5755
   asparagine [extracellular] + Na+ [extracellular] + serine [cytosol] -> asparagine [cytosol] + Na+ [cytosol] + serine [extracellular]
   Genes: SLC7A6 or SLC1A5

221. HMR_5642
   asparagine [cytosol] + Na+ [extracellular] + serine [extracellular] -> asparagine [extracellular] + Na+ [cytosol] + serine [cytosol]
   Genes: SLC7A6 or SLC1A5

222. HMR_5756
   asparagine [extracellular] + methionine [cytosol] + Na+ [extracellular] -> asparagine [cytosol] + methionine [extracellular] + Na+ [cytosol]
   Genes: SLC7A6

223. HMR_5657
   asparagine [cytosol] + methionine [extracellular] + Na+ [extracellular] -> asparagine [extracellular] + methionine [cytosol] + Na+ [cytosol]
   Genes: SLC7A6 or SLC7A5

224. HMR_5757
   asparagine [extracellular] + Na+ [extracellular] + tryptophan [cytosol] -> asparagine [cytosol] + Na+ [cytosol] + tryptophan [extracellular]
   Genes: SLC7A6

225. HMR_5672
   asparagine [cytosol] + Na+ [extracellular] + tryptophan [extracellular] -> asparagine [extracellular] + Na+ [cytosol] + tryptophan [cytosol]
   Genes: SLC7A6 or SLC7A5

226. HMR_5758
   asparagine [extracellular] + Na+ [extracellular] + phenylalanine [cytosol] -> asparagine [cytosol] + Na+ [cytosol] + phenylalanine [extracellular]
   Genes: SLC7A6

227. HMR_5687
   asparagine [cytosol] + Na+ [extracellular] + phenylalanine [extracellular] -> asparagine [extracellular] + Na+ [cytosol] + phenylalanine [cytosol]
   Genes: SLC7A6

228. HMR_5759
   asparagine [extracellular] + Na+ [extracellular] + tyrosine [cytosol] -> asparagine [cytosol] + Na+ [cytosol] + tyrosine [extracellular]
   Genes: SLC7A6

229. HMR_5702
   asparagine [cytosol] + Na+ [extracellular] + tyrosine [extracellular] -> asparagine [extracellular] + Na+ [cytosol] + tyrosine [cytosol]
   Genes: SLC7A6

230. HMR_5760
   asparagine [extracellular] + cysteine [cytosol] + Na+ [extracellular] -> asparagine [cytosol] + cysteine [extracellular] + Na+ [cytosol]
   Genes: SLC7A6 or SLC1A5

231. HMR_5717
   asparagine [cytosol] + cysteine [extracellular] + Na+ [extracellular] -> asparagine [extracellular] + cysteine [cytosol] + Na+ [cytosol]
   Genes: SLC7A6 or SLC1A5 or SLC1A4

232. HMR_5761
   asparagine [extracellular] + leucine [cytosol] + Na+ [extracellular] -> asparagine [cytosol] + leucine [extracellular] + Na+ [cytosol]
   Genes: SLC7A6

233. HMR_5732
   asparagine [cytosol] + leucine [extracellular] + Na+ [extracellular] -> asparagine [extracellular] + leucine [cytosol] + Na+ [cytosol]
   Genes: SLC7A6

234. HMR_5762
   asparagine [extracellular] + Na+ [extracellular] + proline [cytosol] -> asparagine [cytosol] + Na+ [cytosol] + proline [extracellular]
   Genes: SLC7A6

235. HMR_5747
   asparagine [cytosol] + Na+ [extracellular] + proline [extracellular] -> asparagine [extracellular] + Na+ [cytosol] + proline [cytosol]
   Genes: SLC7A6

236. HMR_5763
   asparagine [extracellular] + Na+ [extracellular] + valine [cytosol] -> asparagine [cytosol] + Na+ [cytosol] + valine [extracellular]
   Genes: SLC7A6

237. HMR_5778
   asparagine [cytosol] + Na+ [extracellular] + valine [extracellular] -> asparagine [extracellular] + Na+ [cytosol] + valine [cytosol]
   Genes: SLC7A6

238. HMR_5764
   asparagine [extracellular] + Na+ [extracellular] + threonine [cytosol] -> asparagine [cytosol] + Na+ [cytosol] + threonine [extracellular]
   Genes: SLC7A6 or SLC1A5

239. HMR_5793
   asparagine [cytosol] + Na+ [extracellular] + threonine [extracellular] -> asparagine [extracellular] + Na+ [cytosol] + threonine [cytosol]
   Genes: SLC7A6 or SLC1A5

240. HMR_5765
   asparagine [extracellular] + homoserine [cytosol] + Na+ [extracellular] -> asparagine [cytosol] + homoserine [extracellular] + Na+ [cytosol]
   Genes: SLC7A6

241. HMR_5808
   asparagine [cytosol] + homoserine [extracellular] + Na+ [extracellular] -> asparagine [extracellular] + homoserine [cytosol] + Na+ [cytosol]
   Genes: SLC7A6

242. HMR_5766
   asparagine [extracellular] + isoleucine [cytosol] + Na+ [extracellular] -> asparagine [cytosol] + isoleucine [extracellular] + Na+ [cytosol]
   Genes: SLC7A6

243. HMR_5823
   asparagine [cytosol] + isoleucine [extracellular] + Na+ [extracellular] -> asparagine [extracellular] + isoleucine [cytosol] + Na+ [cytosol]
   Genes: SLC7A6

244. HMR_5882
   asparagine [extracellular] + lysine [cytosol] + Na+ [extracellular] -> asparagine [cytosol] + lysine [extracellular] + Na+ [cytosol]
   Genes: SLC7A6

245. HMR_5918
   asparagine [cytosol] + lysine [extracellular] -> asparagine [extracellular] + lysine [cytosol]
   Genes: SLC7A6

246. HMR_5884
   asparagine [extracellular] + Na+ [extracellular] + ornithine [cytosol] -> asparagine [cytosol] + Na+ [cytosol] + ornithine [extracellular]
   Genes: SLC7A6

247. HMR_5950
   asparagine [cytosol] + ornithine [extracellular] -> asparagine [extracellular] + ornithine [cytosol]
   Genes: SLC7A6

248. HMR_5885
   asparagine [extracellular] + histidine [cytosol] + Na+ [extracellular] -> asparagine [cytosol] + histidine [extracellular] + Na+ [cytosol]
   Genes: SLC7A6

249. HMR_5966
   asparagine [cytosol] + histidine [extracellular] -> asparagine [extracellular] + histidine [cytosol]
   Genes: SLC7A6

250. HMR_5886
   asparagine [extracellular] + citrulline [cytosol] + Na+ [extracellular] -> asparagine [cytosol] + citrulline [extracellular] + Na+ [cytosol]
   Genes: SLC7A6

251. HMR_5982
   asparagine [cytosol] + citrulline [extracellular] -> asparagine [extracellular] + citrulline [cytosol]
   Genes: SLC7A6

252. HMR_6382
   asparagine [extracellular] + H+ [cytosol] + Na+ [extracellular] -> asparagine [cytosol] + H+ [extracellular] + Na+ [cytosol]
   Genes: ENSG00000087916 or SLC38A1 or SLC38A2

253. HMR_5586
   citrulline [cytosol] + histidine [extracellular] <-> citrulline [extracellular] + histidine [cytosol]
   Genes: SLC7A6 or SLC7A5

254. HMR_5971
   citrulline [extracellular] + glycine [cytosol] -> citrulline [cytosol] + glycine [extracellular]
   Genes: SLC7A6

255. HMR_5831
   citrulline [cytosol] + glycine [extracellular] + Na+ [extracellular] -> citrulline [extracellular] + glycine [cytosol] + Na+ [cytosol]
   Genes: SLC7A6

256. HMR_5973
   citrulline [extracellular] + glutamine [cytosol] -> citrulline [cytosol] + glutamine [extracellular]
   Genes: SLC7A6

257. HMR_5841
   citrulline [cytosol] + glutamine [extracellular] + Na+ [extracellular] -> citrulline [extracellular] + glutamine [cytosol] + Na+ [cytosol]
   Genes: SLC7A6

258. HMR_5974
   citrulline [extracellular] + serine [cytosol] -> citrulline [cytosol] + serine [extracellular]
   Genes: SLC7A6

259. HMR_5846
   citrulline [cytosol] + Na+ [extracellular] + serine [extracellular] -> citrulline [extracellular] + Na+ [cytosol] + serine [cytosol]
   Genes: SLC7A6

260. HMR_5975
   citrulline [extracellular] + methionine [cytosol] -> citrulline [cytosol] + methionine [extracellular]
   Genes: SLC7A6

261. HMR_5851
   citrulline [cytosol] + methionine [extracellular] + Na+ [extracellular] -> citrulline [extracellular] + methionine [cytosol] + Na+ [cytosol]
   Genes: SLC7A6

262. HMR_5976
   citrulline [extracellular] + tryptophan [cytosol] -> citrulline [cytosol] + tryptophan [extracellular]
   Genes: SLC7A6

263. HMR_5856
   citrulline [cytosol] + Na+ [extracellular] + tryptophan [extracellular] -> citrulline [extracellular] + Na+ [cytosol] + tryptophan [cytosol]
   Genes: SLC7A6

264. HMR_5977
   citrulline [extracellular] + phenylalanine [cytosol] -> citrulline [cytosol] + phenylalanine [extracellular]
   Genes: SLC7A6

265. HMR_5861
   citrulline [cytosol] + Na+ [extracellular] + phenylalanine [extracellular] -> citrulline [extracellular] + Na+ [cytosol] + phenylalanine [cytosol]
   Genes: SLC7A6

266. HMR_5978
   citrulline [extracellular] + tyrosine [cytosol] -> citrulline [cytosol] + tyrosine [extracellular]
   Genes: SLC7A6

267. HMR_5866
   citrulline [cytosol] + Na+ [extracellular] + tyrosine [extracellular] -> citrulline [extracellular] + Na+ [cytosol] + tyrosine [cytosol]
   Genes: SLC7A6

268. HMR_5979
   citrulline [extracellular] + cysteine [cytosol] -> citrulline [cytosol] + cysteine [extracellular]
   Genes: SLC7A6

269. HMR_5871
   citrulline [cytosol] + cysteine [extracellular] + Na+ [extracellular] -> citrulline [extracellular] + cysteine [cytosol] + Na+ [cytosol]
   Genes: SLC7A6

270. HMR_5980
   citrulline [extracellular] + leucine [cytosol] -> citrulline [cytosol] + leucine [extracellular]
   Genes: SLC7A6

271. HMR_5876
   citrulline [cytosol] + leucine [extracellular] + Na+ [extracellular] -> citrulline [extracellular] + leucine [cytosol] + Na+ [cytosol]
   Genes: SLC7A6

272. HMR_5981
   citrulline [extracellular] + proline [cytosol] -> citrulline [cytosol] + proline [extracellular]
   Genes: SLC7A6

273. HMR_5881
   citrulline [cytosol] + Na+ [extracellular] + proline [extracellular] -> citrulline [extracellular] + Na+ [cytosol] + proline [cytosol]
   Genes: SLC7A6

274. HMR_5983
   citrulline [extracellular] + valine [cytosol] -> citrulline [cytosol] + valine [extracellular]
   Genes: SLC7A6

275. HMR_5891
   citrulline [cytosol] + Na+ [extracellular] + valine [extracellular] -> citrulline [extracellular] + Na+ [cytosol] + valine [cytosol]
   Genes: SLC7A6

276. HMR_5984
   citrulline [extracellular] + threonine [cytosol] -> citrulline [cytosol] + threonine [extracellular]
   Genes: SLC7A6

277. HMR_5896
   citrulline [cytosol] + Na+ [extracellular] + threonine [extracellular] -> citrulline [extracellular] + Na+ [cytosol] + threonine [cytosol]
   Genes: SLC7A6

278. HMR_5985
   citrulline [extracellular] + homoserine [cytosol] -> citrulline [cytosol] + homoserine [extracellular]
   Genes: SLC7A6

279. HMR_5901
   citrulline [cytosol] + homoserine [extracellular] + Na+ [extracellular] -> citrulline [extracellular] + homoserine [cytosol] + Na+ [cytosol]
   Genes: SLC7A6

280. HMR_5986
   citrulline [extracellular] + isoleucine [cytosol] -> citrulline [cytosol] + isoleucine [extracellular]
   Genes: SLC7A6

281. HMR_5906
   citrulline [cytosol] + isoleucine [extracellular] + Na+ [extracellular] -> citrulline [extracellular] + isoleucine [cytosol] + Na+ [cytosol]
   Genes: SLC7A6

282. HMR_5499
   glutamine [cytosol] + isoleucine [extracellular] <-> glutamine [extracellular] + isoleucine [cytosol]
   Genes: SLC7A5

283. HMR_5493
   glutamine [cytosol] + leucine [extracellular] <-> glutamine [extracellular] + leucine [cytosol]
   Genes: SLC7A5

284. HMR_5494
   glutamine [cytosol] + proline [extracellular] <-> glutamine [extracellular] + proline [cytosol]
   Genes: SLC7A5

285. HMR_5496
   glutamine [cytosol] + valine [extracellular] <-> glutamine [extracellular] + valine [cytosol]
   Genes: SLC7A5

286. HMR_5497
   glutamine [cytosol] + threonine [extracellular] <-> glutamine [extracellular] + threonine [cytosol]
   Genes: SLC7A5 or SLC3A2

287. HMR_5498
   glutamine [cytosol] + homoserine [extracellular] <-> glutamine [extracellular] + homoserine [cytosol]
   Genes: SLC7A5

288. HMR_5617
   glutamine [extracellular] + glycine [cytosol] + Na+ [extracellular] -> glutamine [cytosol] + glycine [extracellular] + Na+ [cytosol]
   Genes: SLC7A6 or SLC7A5

289. HMR_5588
   glutamine [cytosol] + glycine [extracellular] + Na+ [extracellular] -> glutamine [extracellular] + glycine [cytosol] + Na+ [cytosol]
   Genes: SLC7A6 or SLC7A5

290. HMR_5619
   glutamine [extracellular] + Na+ [extracellular] + serine [cytosol] -> glutamine [cytosol] + Na+ [cytosol] + serine [extracellular]
   Genes: SLC7A6 or SLC1A5

291. HMR_5634
   glutamine [cytosol] + Na+ [extracellular] + serine [extracellular] -> glutamine [extracellular] + Na+ [cytosol] + serine [cytosol]
   Genes: SLC7A6 or SLC1A5

292. HMR_5620
   glutamine [extracellular] + methionine [cytosol] + Na+ [extracellular] -> glutamine [cytosol] + methionine [extracellular] + Na+ [cytosol]
   Genes: SLC7A6 or SLC7A5

293. HMR_5649
   glutamine [cytosol] + methionine [extracellular] + Na+ [extracellular] -> glutamine [extracellular] + methionine [cytosol] + Na+ [cytosol]
   Genes: SLC7A6 or SLC7A5

294. HMR_5621
   glutamine [extracellular] + Na+ [extracellular] + tryptophan [cytosol] -> glutamine [cytosol] + Na+ [cytosol] + tryptophan [extracellular]
   Genes: SLC7A6 or SLC7A5

295. HMR_5664
   glutamine [cytosol] + Na+ [extracellular] + tryptophan [extracellular] -> glutamine [extracellular] + Na+ [cytosol] + tryptophan [cytosol]
   Genes: SLC7A6 or SLC7A5

296. HMR_5622
   glutamine [extracellular] + Na+ [extracellular] + phenylalanine [cytosol] -> glutamine [cytosol] + Na+ [cytosol] + phenylalanine [extracellular]
   Genes: SLC7A6 or SLC7A5

297. HMR_5679
   glutamine [cytosol] + Na+ [extracellular] + phenylalanine [extracellular] -> glutamine [extracellular] + Na+ [cytosol] + phenylalanine [cytosol]
   Genes: SLC7A6

298. HMR_5623
   glutamine [extracellular] + Na+ [extracellular] + tyrosine [cytosol] -> glutamine [cytosol] + Na+ [cytosol] + tyrosine [extracellular]
   Genes: SLC7A6 or SLC7A5

299. HMR_5694
   glutamine [cytosol] + Na+ [extracellular] + tyrosine [extracellular] -> glutamine [extracellular] + Na+ [cytosol] + tyrosine [cytosol]
   Genes: SLC7A6

300. HMR_5624
   cysteine [cytosol] + glutamine [extracellular] + Na+ [extracellular] -> cysteine [extracellular] + glutamine [cytosol] + Na+ [cytosol]
   Genes: SLC7A6 or SLC1A5

301. HMR_5553
   cysteine [cytosol] + valine [extracellular] <-> cysteine [extracellular] + valine [cytosol]
   Genes: SLC7A5

302. HMR_5554
   cysteine [cytosol] + threonine [extracellular] <-> cysteine [extracellular] + threonine [cytosol]
   Genes: SLC7A5

303. HMR_5555
   cysteine [cytosol] + homoserine [extracellular] <-> cysteine [extracellular] + homoserine [cytosol]
   Genes: SLC7A5

304. HMR_5556
   cysteine [cytosol] + isoleucine [extracellular] <-> cysteine [extracellular] + isoleucine [cytosol]
   Genes: SLC7A5

305. HMR_5707
   cysteine [extracellular] + glycine [cytosol] + Na+ [extracellular] -> cysteine [cytosol] + glycine [extracellular] + Na+ [cytosol]
   Genes: SLC7A6

306. HMR_5594
   cysteine [cytosol] + glycine [extracellular] + Na+ [extracellular] -> cysteine [extracellular] + glycine [cytosol] + Na+ [cytosol]
   Genes: SLC7A6 or SLC7A5

307. HMR_5709
   cysteine [extracellular] + glutamine [cytosol] + Na+ [extracellular] -> cysteine [cytosol] + glutamine [extracellular] + Na+ [cytosol]
   Genes: SLC7A6 or SLC1A5 or SLC1A4

308. HMR_5639
   cysteine [cytosol] + Na+ [extracellular] + serine [extracellular] -> cysteine [extracellular] + Na+ [cytosol] + serine [cytosol]
   Genes: SLC7A6 or SLC1A5 or SLC1A4

309. HMR_5710
   cysteine [extracellular] + Na+ [extracellular] + serine [cytosol] -> cysteine [cytosol] + Na+ [cytosol] + serine [extracellular]
   Genes: SLC7A6 or SLC1A5 or SLC1A4

310. HMR_5654
   cysteine [cytosol] + methionine [extracellular] + Na+ [extracellular] -> cysteine [extracellular] + methionine [cytosol] + Na+ [cytosol]
   Genes: SLC7A6 or SLC7A5

311. HMR_5711
   cysteine [extracellular] + methionine [cytosol] + Na+ [extracellular] -> cysteine [cytosol] + methionine [extracellular] + Na+ [cytosol]
   Genes: SLC7A6

312. HMR_5669
   cysteine [cytosol] + Na+ [extracellular] + tryptophan [extracellular] -> cysteine [extracellular] + Na+ [cytosol] + tryptophan [cytosol]
   Genes: SLC7A6 or SLC7A5

313. HMR_5712
   cysteine [extracellular] + Na+ [extracellular] + tryptophan [cytosol] -> cysteine [cytosol] + Na+ [cytosol] + tryptophan [extracellular]
   Genes: SLC7A6

314. HMR_5684
   cysteine [cytosol] + Na+ [extracellular] + phenylalanine [extracellular] -> cysteine [extracellular] + Na+ [cytosol] + phenylalanine [cytosol]
   Genes: SLC7A6

315. HMR_5713
   cysteine [extracellular] + Na+ [extracellular] + phenylalanine [cytosol] -> cysteine [cytosol] + Na+ [cytosol] + phenylalanine [extracellular]
   Genes: SLC7A6

316. HMR_5699
   cysteine [cytosol] + Na+ [extracellular] + tyrosine [extracellular] -> cysteine [extracellular] + Na+ [cytosol] + tyrosine [cytosol]
   Genes: SLC7A6

317. HMR_5714
   cysteine [extracellular] + Na+ [extracellular] + tyrosine [cytosol] -> cysteine [cytosol] + Na+ [cytosol] + tyrosine [extracellular]
   Genes: SLC7A6

318. HMR_5730
   cysteine [cytosol] + leucine [extracellular] + Na+ [extracellular] -> cysteine [extracellular] + leucine [cytosol] + Na+ [cytosol]
   Genes: SLC7A6

319. HMR_5715
   cysteine [extracellular] + leucine [cytosol] + Na+ [extracellular] -> cysteine [cytosol] + leucine [extracellular] + Na+ [cytosol]
   Genes: SLC7A6

320. HMR_5745
   cysteine [cytosol] + Na+ [extracellular] + proline [extracellular] -> cysteine [extracellular] + Na+ [cytosol] + proline [cytosol]
   Genes: SLC7A6

321. HMR_5716
   cysteine [extracellular] + Na+ [extracellular] + proline [cytosol] -> cysteine [cytosol] + Na+ [cytosol] + proline [extracellular]
   Genes: SLC7A6

322. HMR_5775
   cysteine [cytosol] + Na+ [extracellular] + valine [extracellular] -> cysteine [extracellular] + Na+ [cytosol] + valine [cytosol]
   Genes: SLC7A6

323. HMR_5718
   cysteine [extracellular] + Na+ [extracellular] + valine [cytosol] -> cysteine [cytosol] + Na+ [cytosol] + valine [extracellular]
   Genes: SLC7A6

324. HMR_5790
   cysteine [cytosol] + Na+ [extracellular] + threonine [extracellular] -> cysteine [extracellular] + Na+ [cytosol] + threonine [cytosol]
   Genes: SLC7A6 or SLC1A5 or SLC1A4

325. HMR_5719
   cysteine [extracellular] + Na+ [extracellular] + threonine [cytosol] -> cysteine [cytosol] + Na+ [cytosol] + threonine [extracellular]
   Genes: SLC7A6 or SLC1A5 or SLC1A4 or SLC7A11

326. HMR_5805
   cysteine [cytosol] + homoserine [extracellular] + Na+ [extracellular] -> cysteine [extracellular] + homoserine [cytosol] + Na+ [cytosol]
   Genes: SLC7A6

327. HMR_5720
   cysteine [extracellular] + homoserine [cytosol] + Na+ [extracellular] -> cysteine [cytosol] + homoserine [extracellular] + Na+ [cytosol]
   Genes: SLC7A6

328. HMR_5820
   cysteine [cytosol] + isoleucine [extracellular] + Na+ [extracellular] -> cysteine [extracellular] + isoleucine [cytosol] + Na+ [cytosol]
   Genes: SLC7A6

329. HMR_5721
   cysteine [extracellular] + isoleucine [cytosol] + Na+ [extracellular] -> cysteine [cytosol] + isoleucine [extracellular] + Na+ [cytosol]
   Genes: SLC7A6

330. HMR_5915
   cysteine [cytosol] + lysine [extracellular] -> cysteine [extracellular] + lysine [cytosol]
   Genes: SLC7A6

331. HMR_5867
   cysteine [extracellular] + lysine [cytosol] + Na+ [extracellular] -> cysteine [cytosol] + lysine [extracellular] + Na+ [cytosol]
   Genes: SLC7A6

332. HMR_5947
   cysteine [cytosol] + ornithine [extracellular] -> cysteine [extracellular] + ornithine [cytosol]
   Genes: SLC7A6

333. HMR_5869
   cysteine [extracellular] + Na+ [extracellular] + ornithine [cytosol] -> cysteine [cytosol] + Na+ [cytosol] + ornithine [extracellular]
   Genes: SLC7A6

334. HMR_5963
   cysteine [cytosol] + histidine [extracellular] -> cysteine [extracellular] + histidine [cytosol]
   Genes: SLC7A6

335. HMR_5870
   cysteine [extracellular] + histidine [cytosol] + Na+ [extracellular] -> cysteine [cytosol] + histidine [extracellular] + Na+ [cytosol]
   Genes: SLC7A6

336. HMR_5070
   histidine [cytosol] <-> histidine [extracellular]
   Genes: SLC7A2 or SLC7A8 or SLC7A5 or SLC36A1 or SLC7A1 or SLC43A1 or SLC43A2 or SLC3A2

337. HMR_5333
   histidine [extracellular] + Na+ [extracellular] -> histidine [cytosol] + Na+ [cytosol]
   Genes: ENSG00000087916 or SLC38A2

338. HMR_5580
   histidine [cytosol] + lysine [extracellular] <-> histidine [extracellular] + lysine [cytosol]
   Genes: SLC7A6 or SLC7A5

339. HMR_5585
   histidine [cytosol] + ornithine [extracellular] <-> histidine [extracellular] + ornithine [cytosol]
   Genes: SLC7A6 or SLC7A5

340. HMR_5955
   glycine [cytosol] + histidine [extracellular] -> glycine [extracellular] + histidine [cytosol]
   Genes: SLC7A6

341. HMR_5320
   glycine [extracellular] + Na+ [extracellular] -> glycine [cytosol] + Na+ [cytosol]
   Genes: ENSG00000087916 or SLC38A1 or SLC38A2

342. HMR_5460
   glycine [cytosol] + serine [extracellular] <-> glycine [extracellular] + serine [cytosol]
   Genes: SLC7A5 or SLC3A2

343. HMR_5461
   glycine [cytosol] + methionine [extracellular] <-> glycine [extracellular] + methionine [cytosol]
   Genes: SLC7A5

344. HMR_5462
   glycine [cytosol] + tryptophan [extracellular] <-> glycine [extracellular] + tryptophan [cytosol]
   Genes: SLC7A5

345. HMR_5463
   glycine [cytosol] + phenylalanine [extracellular] <-> glycine [extracellular] + phenylalanine [cytosol]
   Genes: SLC7A5

346. HMR_5464
   glycine [cytosol] + tyrosine [extracellular] <-> glycine [extracellular] + tyrosine [cytosol]
   Genes: SLC7A5

347. HMR_5466
   glycine [cytosol] + leucine [extracellular] <-> glycine [extracellular] + leucine [cytosol]
   Genes: SLC7A5

348. HMR_5467
   glycine [cytosol] + proline [extracellular] <-> glycine [extracellular] + proline [cytosol]
   Genes: SLC7A5

349. HMR_5469
   glycine [cytosol] + valine [extracellular] <-> glycine [extracellular] + valine [cytosol]
   Genes: SLC7A5

350. HMR_5470
   glycine [cytosol] + threonine [extracellular] <-> glycine [extracellular] + threonine [cytosol]
   Genes: SLC7A5 or SLC3A2

351. HMR_5471
   glycine [cytosol] + homoserine [extracellular] <-> glycine [extracellular] + homoserine [cytosol]
   Genes: SLC7A5

352. HMR_5589
   glycine [extracellular] + Na+ [extracellular] + serine [cytosol] -> glycine [cytosol] + Na+ [cytosol] + serine [extracellular]
   Genes: SLC7A6 or SLC7A5

353. HMR_5632
   glycine [cytosol] + Na+ [extracellular] + serine [extracellular] -> glycine [extracellular] + Na+ [cytosol] + serine [cytosol]
   Genes: SLC7A6 or SLC7A5

354. HMR_5590
   glycine [extracellular] + methionine [cytosol] + Na+ [extracellular] -> glycine [cytosol] + methionine [extracellular] + Na+ [cytosol]
   Genes: SLC7A6 or SLC7A5

355. HMR_5647
   glycine [cytosol] + methionine [extracellular] + Na+ [extracellular] -> glycine [extracellular] + methionine [cytosol] + Na+ [cytosol]
   Genes: SLC7A6 or SLC7A5

356. HMR_5591
   glycine [extracellular] + Na+ [extracellular] + tryptophan [cytosol] -> glycine [cytosol] + Na+ [cytosol] + tryptophan [extracellular]
   Genes: SLC7A6 or SLC7A5

357. HMR_5662
   glycine [cytosol] + Na+ [extracellular] + tryptophan [extracellular] -> glycine [extracellular] + Na+ [cytosol] + tryptophan [cytosol]
   Genes: SLC7A6 or SLC7A5

358. HMR_5592
   glycine [extracellular] + Na+ [extracellular] + phenylalanine [cytosol] -> glycine [cytosol] + Na+ [cytosol] + phenylalanine [extracellular]
   Genes: SLC7A6 or SLC7A5

359. HMR_5677
   glycine [cytosol] + Na+ [extracellular] + phenylalanine [extracellular] -> glycine [extracellular] + Na+ [cytosol] + phenylalanine [cytosol]
   Genes: SLC7A6

360. HMR_5593
   glycine [extracellular] + Na+ [extracellular] + tyrosine [cytosol] -> glycine [cytosol] + Na+ [cytosol] + tyrosine [extracellular]
   Genes: SLC7A6 or SLC7A5

361. HMR_5692
   glycine [cytosol] + Na+ [extracellular] + tyrosine [extracellular] -> glycine [extracellular] + Na+ [cytosol] + tyrosine [cytosol]
   Genes: SLC7A6

362. HMR_5595
   glycine [extracellular] + leucine [cytosol] + Na+ [extracellular] -> glycine [cytosol] + leucine [extracellular] + Na+ [cytosol]
   Genes: SLC7A6 or SLC7A5

363. HMR_5722
   glycine [cytosol] + leucine [extracellular] + Na+ [extracellular] -> glycine [extracellular] + leucine [cytosol] + Na+ [cytosol]
   Genes: SLC7A6

364. HMR_5596
   glycine [extracellular] + Na+ [extracellular] + proline [cytosol] -> glycine [cytosol] + Na+ [cytosol] + proline [extracellular]
   Genes: SLC7A6 or SLC7A5

365. HMR_5737
   glycine [cytosol] + Na+ [extracellular] + proline [extracellular] -> glycine [extracellular] + Na+ [cytosol] + proline [cytosol]
   Genes: SLC7A6

366. HMR_5598
   glycine [extracellular] + Na+ [extracellular] + valine [cytosol] -> glycine [cytosol] + Na+ [cytosol] + valine [extracellular]
   Genes: SLC7A6 or SLC7A5

367. HMR_5767
   glycine [cytosol] + Na+ [extracellular] + valine [extracellular] -> glycine [extracellular] + Na+ [cytosol] + valine [cytosol]
   Genes: SLC7A6

368. HMR_5599
   glycine [extracellular] + Na+ [extracellular] + threonine [cytosol] -> glycine [cytosol] + Na+ [cytosol] + threonine [extracellular]
   Genes: SLC7A6 or SLC7A5

369. HMR_5782
   glycine [cytosol] + Na+ [extracellular] + threonine [extracellular] -> glycine [extracellular] + Na+ [cytosol] + threonine [cytosol]
   Genes: SLC7A6

370. HMR_5600
   glycine [extracellular] + homoserine [cytosol] + Na+ [extracellular] -> glycine [cytosol] + homoserine [extracellular] + Na+ [cytosol]
   Genes: SLC7A6 or SLC7A5

371. HMR_5797
   glycine [cytosol] + homoserine [extracellular] + Na+ [extracellular] -> glycine [extracellular] + homoserine [cytosol] + Na+ [cytosol]
   Genes: SLC7A6

372. HMR_5601
   glycine [extracellular] + isoleucine [cytosol] + Na+ [extracellular] -> glycine [cytosol] + isoleucine [extracellular] + Na+ [cytosol]
   Genes: SLC7A6 or SLC7A5

373. HMR_5812
   glycine [cytosol] + isoleucine [extracellular] + Na+ [extracellular] -> glycine [extracellular] + isoleucine [cytosol] + Na+ [cytosol]
   Genes: SLC7A6

374. HMR_5827
   glycine [extracellular] + lysine [cytosol] + Na+ [extracellular] -> glycine [cytosol] + lysine [extracellular] + Na+ [cytosol]
   Genes: SLC7A6

375. HMR_5907
   glycine [cytosol] + lysine [extracellular] -> glycine [extracellular] + lysine [cytosol]
   Genes: SLC7A6

376. HMR_5829
   glycine [extracellular] + Na+ [extracellular] + ornithine [cytosol] -> glycine [cytosol] + Na+ [cytosol] + ornithine [extracellular]
   Genes: SLC7A6

377. HMR_5939
   glycine [cytosol] + ornithine [extracellular] -> glycine [extracellular] + ornithine [cytosol]
   Genes: SLC7A6

378. HMR_5830
   glycine [extracellular] + histidine [cytosol] + Na+ [extracellular] -> glycine [cytosol] + histidine [extracellular] + Na+ [cytosol]
   Genes: SLC7A6

379. HMR_7644
   D-alanine [cytosol] + glycine [extracellular] <-> D-alanine [extracellular] + glycine [cytosol]
   Genes: SLC3A2

380. HMR_7643
   D-alanine [cytosol] + glutamine [extracellular] <-> D-alanine [extracellular] + glutamine [cytosol]
   Genes: SLC3A2

381. HMR_7645
   D-alanine [extracellular] + H+ [extracellular] -> D-alanine [cytosol] + H+ [cytosol]
   Genes: SLC36A1

382. HMR_9190
   D-alanine [extracellular] -> D-alanine [cytosol]
   Genes: SLC3A2

383. HMR_5724
   glutamine [cytosol] + leucine [extracellular] + Na+ [extracellular] -> glutamine [extracellular] + leucine [cytosol] + Na+ [cytosol]
   Genes: SLC7A6

384. HMR_5625
   glutamine [extracellular] + leucine [cytosol] + Na+ [extracellular] -> glutamine [cytosol] + leucine [extracellular] + Na+ [cytosol]
   Genes: SLC7A6 or SLC7A5

385. HMR_5739
   glutamine [cytosol] + Na+ [extracellular] + proline [extracellular] -> glutamine [extracellular] + Na+ [cytosol] + proline [cytosol]
   Genes: SLC7A6

386. HMR_5626
   glutamine [extracellular] + Na+ [extracellular] + proline [cytosol] -> glutamine [cytosol] + Na+ [cytosol] + proline [extracellular]
   Genes: SLC7A6 or SLC7A5

387. HMR_5769
   glutamine [cytosol] + Na+ [extracellular] + valine [extracellular] -> glutamine [extracellular] + Na+ [cytosol] + valine [cytosol]
   Genes: SLC7A6

388. HMR_5628
   glutamine [extracellular] + Na+ [extracellular] + valine [cytosol] -> glutamine [cytosol] + Na+ [cytosol] + valine [extracellular]
   Genes: SLC7A6 or SLC7A5

389. HMR_5784
   glutamine [cytosol] + Na+ [extracellular] + threonine [extracellular] -> glutamine [extracellular] + Na+ [cytosol] + threonine [cytosol]
   Genes: SLC7A6 or SLC1A5

390. HMR_5629
   glutamine [extracellular] + Na+ [extracellular] + threonine [cytosol] -> glutamine [cytosol] + Na+ [cytosol] + threonine [extracellular]
   Genes: SLC7A6 or SLC1A5

391. HMR_5799
   glutamine [cytosol] + homoserine [extracellular] + Na+ [extracellular] -> glutamine [extracellular] + homoserine [cytosol] + Na+ [cytosol]
   Genes: SLC7A6

392. HMR_5630
   glutamine [extracellular] + homoserine [cytosol] + Na+ [extracellular] -> glutamine [cytosol] + homoserine [extracellular] + Na+ [cytosol]
   Genes: SLC7A6 or SLC7A5

393. HMR_5814
   glutamine [cytosol] + isoleucine [extracellular] + Na+ [extracellular] -> glutamine [extracellular] + isoleucine [cytosol] + Na+ [cytosol]
   Genes: SLC7A6

394. HMR_5631
   glutamine [extracellular] + isoleucine [cytosol] + Na+ [extracellular] -> glutamine [cytosol] + isoleucine [extracellular] + Na+ [cytosol]
   Genes: SLC7A6 or SLC7A5

395. HMR_5909
   glutamine [cytosol] + lysine [extracellular] -> glutamine [extracellular] + lysine [cytosol]
   Genes: SLC7A6

396. HMR_5837
   glutamine [extracellular] + lysine [cytosol] + Na+ [extracellular] -> glutamine [cytosol] + lysine [extracellular] + Na+ [cytosol]
   Genes: SLC7A6

397. HMR_5941
   glutamine [cytosol] + ornithine [extracellular] -> glutamine [extracellular] + ornithine [cytosol]
   Genes: SLC7A6

398. HMR_5839
   glutamine [extracellular] + Na+ [extracellular] + ornithine [cytosol] -> glutamine [cytosol] + Na+ [cytosol] + ornithine [extracellular]
   Genes: SLC7A6

399. HMR_5957
   glutamine [cytosol] + histidine [extracellular] -> glutamine [extracellular] + histidine [cytosol]
   Genes: SLC7A6

400. HMR_5840
   glutamine [extracellular] + histidine [cytosol] + Na+ [extracellular] -> glutamine [cytosol] + histidine [extracellular] + Na+ [cytosol]
   Genes: SLC7A6

401. HMR_8733
   D-serine [cytosol] + glutamine [extracellular] <-> D-serine [extracellular] + glutamine [cytosol]
   Genes: SLC3A2

402. HMR_8734
   D-serine [cytosol] + glycine [extracellular] <-> D-serine [extracellular] + glycine [cytosol]
   Genes: SLC3A2

403. HMR 9191
   D-serine [extracellular] -> D-serine [cytosol]
   Genes: SLC3A2

404. HMR_5958
   histidine [extracellular] + serine [cytosol] -> histidine [cytosol] + serine [extracellular]
   Genes: SLC7A6

405. HMR_5845
   histidine [cytosol] + Na+ [extracellular] + serine [extracellular] -> histidine [extracellular] + Na+ [cytosol] + serine [cytosol]
   Genes: SLC7A6

406. HMR_5959
   histidine [extracellular] + methionine [cytosol] -> histidine [cytosol] + methionine [extracellular]
   Genes: SLC7A6

407. HMR_5850
   histidine [cytosol] + methionine [extracellular] + Na+ [extracellular] -> histidine [extracellular] + methionine [cytosol] + Na+ [cytosol]
   Genes: SLC7A6

408. HMR_5960
   histidine [extracellular] + tryptophan [cytosol] -> histidine [cytosol] + tryptophan [extracellular]
   Genes: SLC7A6

409. HMR_5855
   histidine [cytosol] + Na+ [extracellular] + tryptophan [extracellular] -> histidine [extracellular] + Na+ [cytosol] + tryptophan [cytosol]
   Genes: SLC7A6

410. HMR_5961
   histidine [extracellular] + phenylalanine [cytosol] -> histidine [cytosol] + phenylalanine [extracellular]
   Genes: SLC7A6

411. HMR_5860
   histidine [cytosol] + Na+ [extracellular] + phenylalanine [extracellular] -> histidine [extracellular] + Na+ [cytosol] + phenylalanine [cytosol]
   Genes: SLC7A6

412. HMR_5962
   histidine [extracellular] + tyrosine [cytosol] -> histidine [cytosol] + tyrosine [extracellular]
   Genes: SLC7A6

413. HMR_5865
   histidine [cytosol] + Na+ [extracellular] + tyrosine [extracellular] -> histidine [extracellular] + Na+ [cytosol] + tyrosine [cytosol]
   Genes: SLC7A6

414. HMR_5964
   histidine [extracellular] + leucine [cytosol] -> histidine [cytosol] + leucine [extracellular]
   Genes: SLC7A6

415. HMR_5875
   histidine [cytosol] + leucine [extracellular] + Na+ [extracellular] -> histidine [extracellular] + leucine [cytosol] + Na+ [cytosol]
   Genes: SLC7A6

416. HMR_5965
   histidine [extracellular] + proline [cytosol] -> histidine [cytosol] + proline [extracellular]
   Genes: SLC7A6

417. HMR_5880
   histidine [cytosol] + Na+ [extracellular] + proline [extracellular] -> histidine [extracellular] + Na+ [cytosol] + proline [cytosol]
   Genes: SLC7A6

418. HMR_5967
   histidine [extracellular] + valine [cytosol] -> histidine [cytosol] + valine [extracellular]
   Genes: SLC7A6

419. HMR_5890
   histidine [cytosol] + Na+ [extracellular] + valine [extracellular] -> histidine [extracellular] + Na+ [cytosol] + valine [cytosol]
   Genes: SLC7A6

420. HMR_5968
   histidine [extracellular] + threonine [cytosol] -> histidine [cytosol] + threonine [extracellular]
   Genes: SLC7A6

421. HMR_5895
   histidine [cytosol] + Na+ [extracellular] + threonine [extracellular] -> histidine [extracellular] + Na+ [cytosol] + threonine [cytosol]
   Genes: SLC7A6

422. HMR_5969
   histidine [extracellular] + homoserine [cytosol] -> histidine [cytosol] + homoserine [extracellular]
   Genes: SLC7A6

423. HMR_5900
   histidine [cytosol] + homoserine [extracellular] + Na+ [extracellular] -> histidine [extracellular] + homoserine [cytosol] + Na+ [cytosol]
   Genes: SLC7A6

424. HMR_5970
   histidine [extracellular] + isoleucine [cytosol] -> histidine [cytosol] + isoleucine [extracellular]
   Genes: SLC7A6

425. HMR_5905
   histidine [cytosol] + isoleucine [extracellular] + Na+ [extracellular] -> histidine [extracellular] + isoleucine [cytosol] + Na+ [cytosol]
   Genes: SLC7A6

426. HMR_6384
   H+ [cytosol] + histidine [extracellular] + Na+ [extracellular] -> H+ [extracellular] + histidine [cytosol] + Na+ [cytosol]
   Genes: ENSG00000087916 or SLC38A2

427. HMR 9593
   chloride [extracellular] + histidine [extracellular] + 2 Na+ [extracellular] -> chloride [cytosol] + histidine [cytosol] + 2 Na+ [cytosol]
   Genes: ENSG00000087916 or SLC6A9

428. HMR_5511
   isoleucine [cytosol] + serine [extracellular] <-> isoleucine [extracellular] + serine [cytosol]
   Genes: SLC7A5

429. HMR_5522
   isoleucine [cytosol] + methionine [extracellular] <-> isoleucine [extracellular] + methionine [cytosol]
   Genes: SLC7A5

430. HMR_5532
   isoleucine [cytosol] + tryptophan [extracellular] <-> isoleucine [extracellular] + tryptophan [cytosol]
   Genes: SLC7A5

431. HMR_5541
   isoleucine [cytosol] + phenylalanine [extracellular] <-> isoleucine [extracellular] + phenylalanine [cytosol]
   Genes: SLC7A5

432. HMR_5549
   isoleucine [cytosol] + tyrosine [extracellular] <-> isoleucine [extracellular] + tyrosine [cytosol]
   Genes: SLC7A5

433. HMR_5562
   isoleucine [cytosol] + leucine [extracellular] <-> isoleucine [extracellular] + leucine [cytosol]
   Genes: SLC7A5

434. HMR_5567
   isoleucine [cytosol] + proline [extracellular] <-> isoleucine [extracellular] + proline [cytosol]
   Genes: SLC7A5

435. HMR_5574
   isoleucine [cytosol] + valine [extracellular] <-> isoleucine [extracellular] + valine [cytosol]
   Genes: SLC7A5

436. HMR_5576
   isoleucine [cytosol] + threonine [extracellular] <-> isoleucine [extracellular] + threonine [cytosol]
   Genes: SLC7A5

437. HMR_5577
   homoserine [cytosol] + isoleucine [extracellular] <-> homoserine [extracellular] + isoleucine [cytosol]
   Genes: SLC7A5

438. HMR_5510
   homoserine [cytosol] + serine [extracellular] <-> homoserine [extracellular] + serine [cytosol]
   Genes: SLC7A5

439. HMR_5521
   homoserine [cytosol] + methionine [extracellular] <-> homoserine [extracellular] + methionine [cytosol]
   Genes: SLC7A5

Subsystem: Transport, extracellular